One subsystem of Automatically generated model for Zebrafish-Muscle-het - Zebrafish-Muscle-het (SimonLammmm/ad-pd-retinoid), a genome-scale metabolic model of an organism or community that the file does not name: 5 reactions.
The model file names no subsystems; reactions are grouped by the subsystem or pathway that their identifiers have in BiGG, VMH, KEGG or MetaCyc, so a group may be only a fragment of its pathway.

reaction | equation | compartment | EC | gene rule | PMID
[mitochondria] | Acetyl-CoA [mitochondrial matrix] + C226coa c [mitochondrial inner membrane] <-> CoA [mitochondrial matrix] + (6Z,9Z,12Z,15Z,18Z,21Z)-3-Oxotetracosahexa-6,9,12,15,18,21-enoyl-CoA [mitochondrial inner membrane] | several | 2.3.1.16 | - | -
[mitochondrial inner membrane] | Acetyl-CoA [mitochondrial matrix] + C226coa c [mitochondrial inner membrane] <-> CoA [mitochondrial matrix] + (6Z,9Z,12Z,15Z,18Z,21Z)-3-Oxotetracosahexa-6,9,12,15,18,21-enoyl-CoA [mitochondrial inner membrane] | several | 2.3.1.16 | - | -
[mitochondria] | Acetyl-CoA + Dcsptn1coa c <-> CoA + (6Z,9Z,12Z,15Z,18Z)-3-Oxotetracosapenta-6,9,12,15,18-enoyl-CoA | mitochondrial matrix | 2.3.1.16 | - | -
[mitochondrial inner membrane] | Acetyl-CoA + Dcsptn1coa c <-> CoA + (6Z,9Z,12Z,15Z,18Z)-3-Oxotetracosapenta-6,9,12,15,18-enoyl-CoA | mitochondrial matrix | 2.3.1.16 | - | -
Icosanoyl-CoA hydrolase [cytosol] | H2O + Arachidyl-CoA -> CoA + Arachidic acid | cytoplasm | 3.1.2.2 | - | -

Subsystem: Biosynthesis of unsaturated fatty acids